De Novo Triacylglycerol Biosynthesis TG(10:0/i-21:0/17:0) (SMP0159016)

Organism: Bos taurus
Category: Metabolite Pathway / Metabolic
Propagated by homology from SMP0032328

Reactions among these elements:
1. Dihydroxyacetone phosphate + NADH => Glycerol 3-phosphate + NAD; enzyme: Glycerol-3-phosphate dehydrogenase [NAD(+)], cytoplasmic (GPD1)
2. Decanoyl-CoA + Glycerol 3-phosphate => Coenzyme A + LysoPA(10:0/0:0); enzyme: Glycerol-3-phosphate acyltransferase (GNPAT), glycerol-3-phosphate acyltransferase
3. LysoPA(10:0/0:0) + Isoheneicosanoyl-CoA => Coenzyme A + PA(10:0/i-21:0); enzyme: 1-Acyl-sn-glycerol-3-phosphate acyltransferase (AGPAT1)
4. PA(10:0/i-21:0) + Water => DG(10:0/i-21:0/0:0) + Phosphate; enzyme: Phosphatidate phosphatase
5. DG(10:0/i-21:0/0:0) + Heptadecanoyl-CoA => TG(10:0/i-21:0/17:0) + Coenzyme A; enzyme: Diacylglycerol O-acyltransferase

Proteins:
Glycerol-3-phosphate dehydrogenase [NAD(+)], cytoplasmic (GPD1, Q5EA88)

Metabolites:
Coenzyme A; Decanoyl-CoA; DG(10:0/i-21:0/0:0); Dihydroxyacetone phosphate; Glycerol 3-phosphate; Heptadecanoyl-CoA; Hydrogen Ion; Isoheneicosanoyl-CoA; LysoPA(10:0/0:0); NAD; NADH; PA(10:0/i-21:0); Phosphate; TG(10:0/i-21:0/17:0); Water

Summary:
A triglyceride (TG, triacylglycerol, TAG, or triacylglyceride) is an ester derived from glycerol and three fatty acids. Triglycerides are the main constituents of body fat in humans and other animals, as well as vegetable fat. They are also present in the blood to enable the bidirectional transference of adipose fat and blood glucose from the liver, and are a major component of human skin oils. (Wikipedia) De novo biosynthesis of triglycerides is also known as the phosphatidic acid pathway, and it is mainly associated with the liver and adipose tissue. All membrane-localized enzymes are coloured dark green in the image. First, dihydroxyacetone phosphate (or glycerone phosphate) from glycolysis is used by the cytosolic enzyme glycerol-3-phosphate dehydrogenase [NAD(+)] to synthesize sn-glycerol 3-phosphate. Second, the mitochondrial outer membrane enzyme glycerol-3-phosphate acyltransferase esterifies an acyl-group to the sn-1 position of sn-glycerol 3-phosphate to form 1-acyl-sn-glycerol 3-phosphate (lysophosphatidic acid or LPA). The next three steps are localized to the endoplasmic reticulum membrane. The enzyme 1-acyl-sn-glycerol-3-phosphate acyltransferase converts LPA into phosphatidic acid (1,2-diacyl-sn-glycerol 3-phosphate) by esterifying an acyl-group to the sn-2 position of the glycerol backbone. Next, magnesium-dependent phosphatidate phosphatase catalyzes the conversion of phosphatidic acid into diacylglycerol. Last, the enzyme diacylglycerol O-acyltransferase synthesizes triacylglycerol from diacylglycerol and a fatty acyl-CoA.

References:
PMID 16305752, PMID 16276094, PMID 11860120, PMID 19393038, PMID 11827942, PMID 12077321